KBase model GCF_000300295.4: Amino sugar and nucleotide sugar metabolism
Organism: Piscirickettsia salmonis LF-89 = ATCC VR-1361
13 reactions and 15 genes.
The model file names no subsystems; reactions are grouped by the subsystem or pathway that their identifiers have in BiGG, VMH, KEGG or MetaCyc, so a group may be only a fragment of its pathway.

1. N-Acetyl-D-glucosamine 6-phosphate 2-epimerase (rxn01506_c0), EC 5.1.3.9
   N-Acetyl-D-glucosamine 6-phosphate <-> N-Acetylmannosamine 6-phosphate  (cytosol)
   Genes: PSLF89_RS19320
   KEGG R02087

2. ATP:N-acyl-D-mannosamine 6-phosphotransferase (rxn01951_c0), EC 2.7.1.60
   ATP + N-Acetyl-D-mannosamine <-> ADP + H+ + N-Acetylmannosamine 6-phosphate  (cytosol)
   Genes: PSLF89_RS19325
   KEGG R02705

3. UDP-N-acetylmuramate:NADP+ oxidoreductase (rxn02285_c0), EC 1.1.1.158, 1.3.1.98
   NADP + UDP-MurNAc <-> NADPH + H+ + UDP-N-acetylglucosamine enolpyruvate  (cytosol)
   Genes: PSLF89_RS31490 and PSLF89_RS31495
   KEGG R03192

4. Phosphoenolpyruvate:UDP-N-acetyl-D-glucosamine 1-carboxyvinyl-transferase (rxn00461_c0), EC 2.5.1.7
   UDP-N-acetylglucosamine + Phosphoenolpyruvate <-> Phosphate + UDP-N-acetylglucosamine enolpyruvate  (cytosol)
   Genes: PSLF89_RS29925
   KEGG R00660

5. chitobiose N-acetylglucosaminohydrolase (rxn00016_c0), EC 3.2.1.52
   H2O + Chitobiose -> 2 N-Acetyl-D-glucosamine  (cytosol)
   Genes: PSLF89_RS33550
   KEGG R00022

6. Acetyl-CoA:D-glucosamine-1-phosphate N-acetyltransferase (rxn03638_c0), EC 2.3.1.157
   Acetyl-CoA + D-Glucosamine1-phosphate -> CoA + H+ + N-Acetyl-D-glucosamine1-phosphate  (cytosol)
   Genes: PSLF89_RS01300
   KEGG R05332

7. UTP:N-acetyl-alpha-D-glucosamine-1-phosphate uridylyltransferase (rxn00293_c0), EC 2.7.7.23
   UTP + N-Acetyl-D-glucosamine1-phosphate <-> PPi + UDP-N-acetylglucosamine  (cytosol)
   Genes: PSLF89_RS01300
   KEGG R00416

8. UDP-N-acetyl-D-glucosamine 4-epimerase (rxn00295_c0), EC 5.1.3.2, 5.1.3.7
   UDP-N-acetylglucosamine <-> UDP-N-acetyl-D-galactosamine  (cytosol)
   Genes: PSLF89_RS03255 and PSLF89_RS07575 and PSLF89_RS23565
   KEGG R00418

9. D-Glucosamine 1-phosphate 1,6-phosphomutase (rxn01485_c0), EC 5.4.2.10
   D-Glucosamine1-phosphate <-> D-Glucosamine phosphate  (cytosol)
   Genes: PSLF89_RS13880
   KEGG R02060

10. D-glucosamine-6-phosphate aminohydrolase (ketol isomerizing) (rxn00552_c0), EC 3.5.99.6
   H2O + D-Glucosamine phosphate -> NH3 + D-fructose-6-phosphate  (cytosol)
   Genes: PSLF89_RS29350
   KEGG R00765

11. N-Acetylneuraminate pyruvate-lyase (N-acetyl-D-mannosamine-forming) (rxn01322_c0), EC 2.7.1.59, 4.1.3.3, 4.2.1.66
   Neu5Ac <-> Pyruvate + N-Acetyl-D-mannosamine  (cytosol)
   Genes: PSLF89_RS19335
   KEGG R01811

12. phosphoenolpyruvate:N-acetyl-D-mannosamine C-(1-carboxyvinyl)transferase (phosphate-hydrolysing, 2-carboxy-2-oxoethyl-forming) (rxn01316_c0), EC 2.5.1.56, 4.1.3.19
   H2O + Phosphoenolpyruvate + N-Acetyl-D-mannosamine -> Phosphate + Neu5Ac  (cytosol)
   Genes: PSLF89_RS20000
   KEGG R01804

13. CTP:N-acetylneuraminate cytidylyltransferase (rxn00827_c0), EC 2.7.7.43
   CTP + Neu5Ac -> PPi + H+ + CMP-N-acetylneuraminate  (cytosol)
   Genes: PSLF89_RS19990
   KEGG R01117

Genes: PSLF89_RS19335, PSLF89_RS19990, PSLF89_RS03255, PSLF89_RS07575, PSLF89_RS23565, PSLF89_RS20000, PSLF89_RS19325, PSLF89_RS29350, PSLF89_RS19320, PSLF89_RS31490, PSLF89_RS31495, PSLF89_RS29925, PSLF89_RS33550, PSLF89_RS01300, PSLF89_RS13880